Reactions with no subsystem in an organism or community that the file does not name (part 1 of 3)
Subsystem of Ecoli_randomization_0 (ankueken/concordant_complexes), a genome-scale metabolic model of an organism or community that the file does not name. It holds 2253 reactions.

1. R1
   M3 -> M2

2. R598
   M2 + M482 -> M997 + M1348 + M1369

3. R613
   M606 + M1010 + M1348 -> M527 + M1451

4. R529
   M590 + M1451 -> M671 + M1001

5. R82
   M1001 + 2 M1273 + M1308 + 2 M1428 -> M176 + 2 M1272 + M1584

6. R147
   M319 + M757 + M1272 -> M246 + M997 + M1273

7. R60
   M415 + M884 + 2 M1273 -> 2 M918 + 2 M1272

8. R276
   4 M143 + 7 M819 + 7 M1272 -> 7 M905 + 7 M1276 + 7 M1588

9. R1219
   M1273 + M1276 + M1284 -> M1274 + M1518

10. R91
   2 M227 + M997 + 2 M1275 <-> 2 M200 + 2 M1274

11. R92
   M226 + M1010 + M1275 <-> M199 + M1274

12. R94
   M231 + M1010 + M1275 <-> M204 + M1274

13. R96
   M236 + M1010 + M1275 <-> M209 + M1274

14. R98
   2 M234 + M997 + 2 M1275 <-> 2 M207 + 2 M1274

15. R100
   2 M360 + M997 + 2 M1275 <-> 2 M187 + 2 M1274

16. R101
   M230 + M1010 + M1275 <-> M203 + M1274

17. R102
   M233 + M1010 + M1275 <-> M206 + M1274

18. R125
   M127 + M878 + 2 M1275 <-> 2 M1181 + 2 M1274

19. R1161
   2 M1181 + 2 M1503 + 2 M1636 -> 2 M490 + 2 M1430 + M1518 + M1528 + 2 M1572

20. R207
   2 M657 + M997 + 2 M1430 -> 2 M293 + 2 M662

21. R132
   M81 + M293 + M822 -> M289 + M675 + M1260

22. R108
   M997 + 2 M1147 + 2 M1260 -> 2 M236 + 2 M293 + 2 M567

23. R133
   M293 + M1369 + M1703 -> M990 + M1010 + M1627

24. R85
   M210 + M1010 -> M212 + M1012

25. R18
   M69 + M1012 -> M67 + M1010

26. R93
   M220 + M1010 + M1275 -> M190 + M1274

27. R161
   2 M319 + 2 M711 + 2 M1274 <-> 2 M323 + M997 + 2 M1273

28. R62
   M872 + M1080 + 2 M1273 -> 2 M693 + 2 M1725

29. R2496
   M1725 <-> M1728

30. R174
   M1728 + M1736 -> M1757 + M1760

31. R720
   2 M1010 + M1757 <-> M734 + M1004

32. R12
   M26 + M482 + M1004 -> M24 + M373 + M1010 + M1430

33. R95
   M221 + M1010 + M1275 -> M194 + M1274

34. R299
   2 M324 + 2 M997 + 2 M1274 -> M77 + 3 M1010 + 2 M1275

35. R97
   M222 + M1010 + M1275 -> M195 + M1274

36. R326
   2 M270 + 2 M480 + 2 M1274 -> 2 M253 + 4 M816 + 3 M997 + 2 M1273

37. R83
   5 M213 + 3 M1109 + 6 M1273 + 3 M1308 -> 6 M258 + 6 M725 + 6 M1465

38. R233
   M958 + M1465 -> M362 + M1799

39. R1588
   10 M263 + 15 M1275 + 6 M1799 <-> 15 M77 + 15 M1274

40. R382
   5 M1274 + 5 M1486 + M1525 <-> 5 M616 + 5 M955 + 5 M1275

41. R61
   M869 + M921 + 2 M1275 -> 2 M1065 + 2 M1274

42. R314
   M1065 -> M816 + M1799

43. R204
   M547 <-> M388 + M816

44. R277
   M390 + M1012 <-> M388 + M1010

45. R99
   M223 + M1010 + M1275 -> M196 + M1274

46. R414
   M1046 + M1274 <-> M19 + M616 + M1275

47. R63
   6 M772 + M921 + 2 M1275 -> 2 M1181 + 2 M1274

48. R1802
   M1181 + M1368 -> M1508 + M1525

49. R2272
   M1510 <-> M1508

50. R2273
   M1272 + M1508 <-> M77 + M567 + M1273

51. R294
   M776 + M1004 + 2 M1273 <-> 2 M961 + 2 M1272

52. R295
   M763 + M1272 <-> M319 + M1010 + M1273

53. R106
   2 M657 + 2 M1010 + 2 M1147 -> 2 M231 + 2 M293 + M1343

54. R1222
   M819 + M1343 <-> M816 + M1345

55. R1712
   M319 + M1004 + M1345 -> M997 + M1305 + M1588

56. R404
   M353 + M1550 <-> M1305 + M1589

57. R582
   4 M1010 + 2 M1237 + M1305 -> 2 M1004 + 4 M1012 + 2 M1238

58. R64
   M141 + M1004 -> M253 + M1010 + M1430

59. R107
   M523 + M1010 + M1147 -> M221 + M293 + M567

60. R134
   M46 + M289 + M293 -> M419 + M1366 + M1451

61. R110
   2 M1010 + 2 M1147 + 2 M1366 -> 2 M234 + 2 M293 + M1343

62. R1546
   2 M547 + 2 M1274 <-> 2 M388 + 2 M1275 + M1343

63. R270
   M326 + M671 + M1284 <-> M325 + M1010 + M1275

64. R109
   2 M1010 + 2 M1147 + 2 M1627 -> 2 M222 + 2 M293 + M1343

65. R1559
   M292 + M1343 <-> M431 + M1010

66. R113
   2 M1010 + 2 M1029 + 2 M1147 -> 2 M233 + 2 M293 + M1343

67. R1741
   M323 + M1115 + M1343 -> M177 + M570 + M1308

68. R402
   M475 + M1308 -> M518 + M1010 + M1051

69. R126
   M278 + M1012 <-> M276 + M1010

70. R130
   M284 + M1010 -> M286 + M1012

71. R148
   M248 + M1012 -> M246 + M1010

72. R155
   4 M1010 + 2 M1053 <-> M225 + M570

73. R114
   M570 + M1344 -> M323 + M1588

74. R1816
   M1588 -> M1216

75. R178
   2 M391 + 2 M1216 -> M357 + 2 M570 + M1590

76. R2349
   M1004 + M1272 + M1590 -> M353 + M1273 + M1655

77. R296
   M1004 + M1272 + M1363 <-> M997 + M1273 + M1362

78. R313
   M1010 + M1115 + M1273 -> M19 + M1272

79. R297
   30 M1188 + 30 M1272 + 6 M1525 -> 15 M997 + 10 M1178 + 30 M1273

80. R66
   2 M679 + 10 M1004 + 2 M1178 -> 5 M1771 + 5 M1799

81. R304
   8 M678 + 8 M1771 -> 6 M412 + 3 M997

82. R103
   M997 + 2 M1147 + 2 M1313 -> 2 M227 + 2 M293 + 2 M567

83. R135
   2 M293 + 2 M1024 + 2 M1369 -> 2 M289 + M777 + 2 M1027

84. R111
   M997 + 2 M1027 + 2 M1147 -> 2 M223 + 2 M293 + 2 M567

85. R136
   2 M293 + 2 M671 + 2 M1320 -> 2 M289 + 2 M1329 + M1610

86. R213
   M997 + 2 M1329 + 2 M1430 -> 2 M293 + 2 M1323

87. R619
   M441 + 2 M606 + M1323 -> 2 M530 + 2 M1451

88. R1593
   M80 + M1451 + 2 M1794 -> 2 M160 + 2 M405

89. R2078
   M160 + M1004 -> M964 + M1430

90. R208
   M997 + 2 M1260 + 2 M1430 -> 2 M293 + 2 M1699

91. R342
   M955 + M1699 -> M163 + M997 + M1430

92. R209
   M997 + 2 M1430 + 2 M1627 -> 2 M293 + 2 M1703

93. R352
   M763 + M1703 -> M997 + M1021 + M1430

94. R43
   M94 + M482 + M1021 -> M289 + M844 + M1380

95. R469
   2 M416 + M1380 -> 2 M384 + M579 + M997

96. R465
   M579 + M734 -> M490 + M528 + 2 M1010

97. R159
   M318 + M1012 <-> M316 + M1010

98. R218
   M315 + M1012 <-> M313 + M1010

99. R224
   M362 + M1004 + M1010 -> M1057 + M1277

100. R1529
   M706 + M1057 + M1277 -> M1010 + M1273 + M1783

101. R225
   M364 + M1012 <-> M362 + M1010

102. R230
   M416 + M1010 -> M630 + M1195

103. R1769
   M668 + M1195 + M1454 -> M416 + M1430 + M1451

104. R210
   M997 + 2 M1366 + 2 M1430 -> 2 M293 + 2 M1020

105. R344
   M955 + M1020 -> M16 + M1024 + M1430

106. R345
   2 M955 + 2 M1024 -> M104 + M1323 + 2 M1430

107. R1673
   M104 + M1393 -> M437 + M851

108. R615
   M437 + 2 M606 + M1703 -> 2 M532 + 2 M1451

109. R2007
   M1339 + M1451 <-> M1340 + M1475

110. R333
   M250 + M1475 -> M1451 + M1461

111. R2171
   M1004 + M1451 -> M1010 + 2 M1430

112. R235
   M367 + M1012 <-> M365 + M1010

113. R291
   M399 + M1012 <-> M397 + M1010

114. R305
   M411 + M1012 <-> M409 + M1010

115. R338
   2 M482 + M1010 -> M433 + M1451

116. R2184
   M671 + M1451 <-> M373 + M1454

117. R415
   M76 + M362 + M1454 -> M289 + M955

118. R56
   M55 + M110 + M289 -> M663 + M1004 + M1409

119. R115
   M299 + M482 + M1004 -> M297 + M373 + M1010 + M1430

120. R369
   M448 + M1012 <-> M446 + M1010

121. R373
   2 M459 + 2 M1010 -> 2 M381 + M1343

122. R2059
   2 M266 + 2 M1272 <-> 2 M844 + 2 M1273 + M1343

123. R355
   2 M946 + 6 M1273 + 3 M1489 <-> 6 M443 + 6 M1272

124. R298
   3 M319 + 3 M1272 + 3 M1430 -> 4 M997 + 2 M1109 + 3 M1274

125. R167
   M570 + M639 + M1109 -> M663 + M1430 + M1448

126. R211
   M997 + 2 M1027 + 2 M1430 -> 2 M293 + 2 M1024

127. R354
   M763 + M1024 -> M490 + 2 M1010 + M1703

128. R392
   M469 + M1012 <-> M467 + M1010

129. R396
   M475 + M1010 -> M913 + M1293

130. R141
   2 M16 + 2 M1004 + 2 M1293 -> 6 M772 + 2 M1277 + M1305

131. R421
   M485 + M706 + M1277 -> M997 + 2 M1073 + 2 M1471

132. R1992
   2 M1073 + 2 M1612 -> M1343 + 2 M1757

133. R2179
   2 M160 + 2 M772 + M1343 -> M1151 + M1311 + 2 M1430

134. R1243
   M836 + M1004 <-> M1151

135. R1549
   6 M1052 + 6 M1151 -> M869 + 6 M1041

136. R221
   6 M589 + 6 M763 + M869 -> 6 M1083 + 6 M1277

137. R1564
   M1083 + M1430 <-> M821

138. R273
   M1 + M386 <-> M821 + M1632

139. R654
   M677 + M1010 + M1275 <-> M1274 + M1632

140. R422
   2 M249 + 2 M1188 + 2 M1274 -> M27 + M280 + 2 M1275

141. R312
   M77 + M128 + 4 M1275 -> 4 M1115 + 4 M1274

142. R128
   M288 + M1115 -> M630 + M1004

143. R120
   M1004 + M1429 -> M261 + M1430

144. R212
   M997 + 2 M1315 + 2 M1430 -> 2 M293 + 2 M1319

145. R346
   M952 + M1319 -> M955 + M997 + M1323

146. R55
   M6 + M671 + M955 -> M663 + M1393 + M1430

147. R1666
   M90 + M1393 -> M104 + M1376

148. R1675
   M104 + M581 -> M108 + M1397

149. R1668
   M108 + M1380 -> M439 + M848

150. R1249
   2 M848 + 2 M1154 -> M266 + 2 M570 + M829

151. R729
   M640 + M1001 + M1272 <-> M266 + 2 M1010 + M1273

152. R410
   M477 + M1012 <-> M475 + M1010

153. R418
   M373 + 4 M1012 + M1430 <-> M482 + M1004 + 3 M1010

154. R121
   M294 + M1004 -> M297 + M394

155. R200
   M246 + M394 -> M313 + M1336

156. R375
   M461 + M1336 <-> M459 + M1338

157. R2003
   M482 + M1004 + M1338 -> M373 + M1010 + M1336 + M1430

158. R435
   M500 + M1012 <-> M498 + M1010

159. R438
   M504 + M990 + M1010 -> M506 + M1451

160. R2199
   M482 + M943 + M1460 <-> M635 + M1426 + M1451 + M1553

161. R1525
   M1272 + M1426 <-> M19 + M616 + M1275

162. R356
   2 M274 + M997 + 2 M1275 -> 2 M273 + 2 M1274

163. R670
   M688 + 3 M1010 + M1275 <-> M1274 + M1639

164. R1265
   M952 + M1274 <-> M844 + M1010 + M1275

165. R451
   2 M518 + 4 M1010 -> M757 + M1290

166. R1904
   2 M1010 + M1290 + M1507 -> M1004 + 2 M1012 + M1287 + M1506

167. R123
   M296 + M482 + M1004 -> M294 + M373 + M1010 + M1430

168. R452
   M319 + M680 + M1293 <-> M482 + M518 + 2 M1010

169. R466
   3 M1010 + 2 M1275 + M1464 -> 2 M1274 + M1465

170. R1281
   M1209 + M1274 <-> M955 + M1239 + M1275

171. R1401
   M153 + M1239 -> M942 + M1507

172. R583
   4 M1010 + M1305 + 2 M1507 -> 2 M1004 + 4 M1012 + 2 M1506

173. R145
   M450 + M1004 -> M1052 + M1609

174. R302
   M1609 <-> M1173

175. R1324
   M929 + M1173 -> M887 + M937

176. R1280
   M887 + M1004 -> M1209 + M1277

177. R1429
   M1209 + M1277 -> M16 + M952 + M1293

178. R1210
   2 M256 + 2 M1010 + 2 M1293 -> 2 M184 + 2 M781 + M1004 + M1261

179. R201
   M352 + M482 + M1004 -> M351 + M373 + M1010 + M1430

180. R504
   2 M554 + M1010 -> 2 M552 + M1012

181. R188
   M350 + M1012 -> M348 + M1010

182. R530
   3 M591 + 6 M1010 + 3 M1308 -> M1080 + 6 M1305 + 3 M1453

183. R660
   3 M682 <-> 3 M288 + M1080

184. R724
   6 M145 + 5 M1080 + 12 M1275 -> 12 M634 + 12 M728

185. R595
   M419 + M639 <-> M373 + M634

186. R180
   M122 + 3 M482 <-> 3 M361 + 3 M373

187. R1150
   M970 <-> M361 + M445

188. R1369
   M67 + M361 + M1512 -> M943 + M1475 + M1538

189. R417
   M482 + M1475 -> M1451 + M1463

190. R2338
   M16 + M671 + M1293 <-> M1451 + M1556

191. R2406
   M1451 + M1633 -> M141 + M262 + M1010

192. R539
   M595 + M1012 <-> M593 + M1010

193. R542
   M598 + M1012 <-> M596 + M1010

194. R547
   M600 + M1004 + M1010 -> M1277 + M1765

195. R454
   M525 + M671 + M1277 -> M899 + M997 + M1010 + M1430 + M1464

196. R552
   M604 + M1012 <-> M603 + M1010

197. R567
   M616 + 3 M1010 + M1015 -> M898 + M1287

198. R1901
   M1012 + M1289 <-> M1010 + M1287

199. R584
   8 M1010 + M1305 + 2 M1507 -> 2 M1004 + 8 M1012 + 2 M1506

200. R239
   M372 + M482 + M1004 -> M370 + M373 + M1010 + M1430

201. R585
   M600 + M1010 + M1519 -> M1261 + M1436

202. R388
   10 M131 + 10 M373 + 10 M1046 + 10 M1261 -> 5 M270 + 10 M289 + 10 M934 + 10 M943 + 6 M1799

203. R718
   3 M270 + 3 M1272 <-> M668 + M678 + 3 M1273

204. R427
   2 M495 + M997 + 2 M1273 -> 2 M492 + 2 M706 + 2 M1277

205. R1863
   2 M706 + 2 M1277 -> M70 + M297 + 2 M634

206. R637
   M634 + M976 <-> M433 + M899

207. R1331
   M664 + M990 <-> M433 + M1308

208. R651
   M170 + M1308 -> M676 + M1305

209. R1160
   6 M760 + 6 M815 + 6 M1305 -> 3 M376 + 3 M613 + M915 + 6 M1418 + 6 M1572

210. R1897
   7 M679 + 7 M1418 -> 6 M283 + 6 M1188

211. R453
   2 M482 + M1188 + M1346 + M1550 -> M131 + M519 + 2 M663 + 2 M1010 + M1293

212. R586
   5 M172 + 5 M1010 -> M679 + M869

213. R656
   M679 + M1010 + M1275 -> M1274 + M1637

214. R1325
   M478 + M949 + M1274 <-> M908 + 2 M1010 + M1275

215. R589
   M629 + M1012 <-> M627 + M1010

216. R616
   M606 + M1010 + M1354 -> M529 + M1451

217. R462
   M529 + M1004 -> M108 + M1024 + M1035

218. R594
   10 M1035 + 5 M1039 + 5 M1346 -> 10 M1465 + 6 M1796

219. R2202
   M1369 + M1796 -> M1466

220. R506
   M1466 + M1553 -> 2 M613 + 2 M810

221. R564
   2 M613 + 2 M1693 -> M997 + 2 M1572 + 2 M1621

222. R2392
   5 M1010 + 3 M1275 + M1572 -> M1007 + 3 M1272 + 3 M1430

223. R574
   30 M357 + 30 M1007 -> 30 M619 + M672 + 57 M772

224. R577
   M482 + M619 + M1672 -> M289 + M626 + M844

225. R137
   M50 + M289 + M293 -> M362 + M1315 + M1475

226. R268
   M52 + M1315 -> M293 + M1358

227. R44
   M311 + M680 + M1358 -> M362 + M1382 + M1475

228. R1667
   M100 + M1382 -> M438 + M848

229. R1427
   M848 + M1004 -> M757 + M955 + M1010

230. R618
   M606 + M1010 + M1358 -> M531 + M1451

231. R464
   2 M531 + 2 M1004 -> M377 + M391 + 2 M1358

232. R2019
   M482 + M1004 + M1358 -> M373 + M1010 + M1359 + M1430

233. R632
   M124 + M1012 <-> M122 + M1010

234. R648
   M258 + M990 + M1010 -> M696 + M1630

235. R2485
   M388 + M1711 <-> M140 + M1630

236. R2328
   M388 + M1564 <-> 2 M140 + 2 M518

237. R389
   2 M67 + 2 M518 + 2 M696 -> 2 M373 + 2 M844 + M997 + 2 M1771

238. R386
   M1178 + 2 M1771 -> 2 M67 + 2 M816

239. R608
   7 M67 + 7 M1004 -> 3 M1210 + 14 M1277

240. R1739
   M1210 -> M142 + M1004

241. R252
   M424 + M1004 -> M391 + M422

242. R247
   M391 + M1535 -> M445 + M1538

243. R281
   2 M482 + 4 M1538 <-> 2 M289 + M480 + M550 + 2 M640

244. R165
   2 M289 + 2 M369 + M777 -> 2 M380 + 2 M1451

245. R238
   2 M380 + 2 M1520 -> 2 M370 + M994 + M1467

246. R2206
   M1466 <-> M1467

247. R2266
   2 M1057 + M1080 + 4 M1276 + 4 M1467 -> 4 M1272 + 4 M1768

248. R647
   3 M70 + 3 M1272 <-> M162 + M1062 + 3 M1273

249. R1547
   M1450 <-> M1062

250. R428
   M116 + M264 + M1273 -> M492 + M1272 + M1430

251. R650
   M535 + M1272 -> M816 + M1273 + M1362

252. R671
   M688 + 3 M1010 + M1273 <-> M1272 + M1639

253. R666
   M534 + M1272 -> M307 + M1243 + M1462

254. R1408
   4 M1004 + 4 M1243 -> 3 M19 + 3 M567

255. R11
   M21 <-> M19

256. R54
   M4 + M19 + M1449 -> M634 + M1001 + M1405

257. R377
   2 M482 + 2 M1001 + 2 M1583 -> 2 M462 + M639 + M990 + 2 M1004

258. R260
   M381 + M1004 -> M1489 + M1771

259. R2241
   M1336 + M1491 <-> M1338 + M1489

260. R2004
   M1337 <-> M1338

261. R2371
   M417 + M1489 -> M282 + M1010 + M1578

262. R652
   M75 + M1010 + M1275 -> M1274 + M1630

263. R1421
   M290 + M1274 -> M159 + M210 + M1275

264. R678
   M547 + M1065 + 2 M1275 -> 2 M830 + 2 M1274

265. R1443
   M984 + M1010 + M1275 <-> 2 M987 + M1274

266. R1587
   M76 + M1274 <-> M131 + M510 + M1284

267. R484
   M419 + M546 + M1004 + M1284 -> M535 + M1272

268. R711
   2 M1272 + 2 M1486 <-> M1261 + 2 M1275 + M1531

269. R1851
   M1263 <-> M1261

270. R1940
   2 M732 + 2 M1261 -> M690 + M821 + 2 M1451

271. R2251
   2 M690 + 2 M1004 <-> M600 + M902

272. R1925
   M600 + M741 -> M1073 + M1550

273. R1330
   M1550 + M1632 <-> M400 + M686 + M964

274. R329
   5 M400 + M1244 -> 5 M485 + 5 M1346

275. R286
   M128 + M1346 <-> M388 + M397

276. R1758
   M130 + M388 -> M1237 + M1311

277. R684
   5 M703 + 5 M1237 -> 5 M130 + 5 M700 + M1799

278. R325
   M130 + M416 -> M384 + M1010 + M1237

279. R657
   M681 + M1010 + M1328 -> M1238 + M1305 + M1451

280. R663
   M683 + M1238 -> M1237 + M1340

281. R685
   M705 + M1237 -> M702 + M1006 + M1238

282. R20
   M66 + M1006 -> M245 + M1012

283. R234
   M367 + M1012 -> M365 + M1010

284. R658
   M1010 + M1542 -> M23 + M1004

285. R280
   M402 + M482 + M1004 -> M373 + M400 + M1010 + M1430

286. R665
   M678 + M1439 <-> M511 + M1010

287. R667
   M81 + M1004 + M1010 -> M274 + M1277

288. R1868
   M482 + M706 + M1277 -> M635 + M1004 + M1274 + M1430

289. R289
   M399 + M482 + M1004 -> M373 + M397 + M1010 + M1430

290. R682
   M1000 + M1010 + M1273 -> M1004 + M1086 + M1272

291. R303
   8 M616 + 9 M997 + 4 M1004 -> 2 M567 + 4 M1277 + 2 M1770

292. R1884
   M1279 <-> M1277

293. R2442
   2 M155 + 2 M255 + 2 M1277 -> M19 + M27 + 2 M130

294. R686
   M130 + M703 -> M129 + M763 + M1007

295. R1468
   M1007 + 2 M1305 -> 2 M1010 + M1575

296. R727
   M1012 + M1111 <-> M1010 + M1109

297. R730
   M1010 + M1273 + M1628 -> M642 + M1272

298. R1145
   M1045 + M1272 <-> M172 + M940 + M1273

299. R679
   M319 + M1273 + M1615 -> M1272 + M1611

300. R1289
   M415 + M1272 -> M830 + M1010 + M1273

301. R731
   M1010 + M1275 + M1628 -> M642 + M1274

302. R1692
   M1274 + M1550 <-> M319 + M519 + M1272

303. R1317
   M763 + M1272 + M1308 -> M816 + M1188 + M1273

304. R1326
   M303 + M1188 -> M246 + M937

305. R279
   M246 + M943 -> 2 M397

306. R256
   M397 + M422 -> M294 + M426

307. R317
   M294 + M431 -> M394 + M429

308. R336
   M394 + M1433 -> M292 + M293 + M567

309. R324
   M292 + M416 <-> M418 + M638

310. R622
   M482 + M567 + M638 -> M721 + 4 M1010 + M1369 + M1430

311. R732
   M1010 + M1273 + M1626 -> M657 + M1272

312. R1329
   M219 + 3 M313 + 3 M1273 <-> 3 M913 + 3 M1272

313. R1361
   2 M881 + 2 M1272 <-> M841 + M1223 + 2 M1273

314. R1356
   2 M671 + M1223 + M1609 -> 2 M374 + 2 M1451

315. R1343
   3 M374 -> 3 M634 + M918 + M1185

316. R1764
   M1012 + M1185 -> M1010 + M1187

317. R733
   M1010 + M1275 + M1626 -> M657 + M1274

318. R1760
   4 M1148 + 4 M1274 -> 4 M1275 + 2 M1343 + 3 M1585

319. R680
   M78 + M830 + 2 M1275 -> 2 M180 + 2 M1274

320. R1846
   M1215 + M1274 <-> M1198 + M1275

321. R1845
   2 M1004 + 2 M1198 <-> 2 M1 + M997

322. R1314
   M1 + M893 <-> M679 + M1035 + M1461

323. R1159
   10 M1035 + 10 M1240 + 10 M1283 -> 10 M274 + 5 M997 + 2 M1144 + 10 M1363 + 10 M1572

324. R1600
   2 M1144 + 10 M1525 -> 3 M898 + 9 M1080

325. R1801
   M1080 + M1185 -> 2 M946 + M1665

326. R319
   2 M486 + 2 M1665 -> 2 M672 + M1164

327. R320
   5 M1157 + 5 M1164 -> 5 M24 + 6 M1796

328. R2314
   10 M385 + 10 M771 + 20 M778 + 10 M1599 + 20 M1601 + 2 M1796 -> 10 M289 + 15 M689 + 70 M1010 + 15 M1447 + 10 M1597 + 20 M1600

329. R734
   M1010 + M1273 + M1606 -> M523 + M1272

330. R1366
   3 M132 + 3 M1272 + 3 M1293 <-> M341 + 3 M1275 + 3 M1305 + M1471

331. R704
   2 M114 + 2 M1115 + 3 M1275 -> 3 M1274 + 3 M1368

332. R1867
   M1004 + M1274 -> M1272 + M1430

333. R1473
   2 M310 + M997 + 2 M1273 <-> 2 M189 + 2 M1272

334. R1474
   M205 + M310 + 2 M1273 <-> 2 M201 + 2 M1272

335. R1475
   M201 + M224 + 2 M1273 <-> 2 M205 + 2 M1272

336. R1476
   M202 + M310 + 2 M1273 <-> 2 M197 + 2 M1272

337. R1477
   M201 + M235 + 2 M1273 <-> 2 M198 + 2 M1272

338. R1478
   M198 + M229 + 2 M1273 <-> 2 M216 + 2 M1272

339. R1479
   M711 + M1021 + M1275 <-> M202 + M1272

340. R1480
   M235 + M1010 + M1273 <-> M208 + M1272

341. R1481
   M188 + M1272 <-> M1010 + M1273 + M1344

342. R735
   M1010 + M1275 + M1606 -> M523 + M1274

343. R2010
   M157 + 2 M1004 + M1274 -> M316 + M483 + M1275

344. R737
   M997 + 2 M1275 + 2 M1658 -> 2 M1260 + 2 M1274

345. R264
   M57 + M1260 -> M293 + M1350

346. R2015
   M482 + M1004 + M1350 -> M373 + M1010 + M1351 + M1430

347. R739
   M1010 + M1275 + M1607 -> M1274 + M1627

348. R2048
   2 M397 + 2 M1173 + 2 M1274 -> 4 M1004 + 2 M1010 + 2 M1272 + M1343 + 2 M1451 + 2 M1500

349. R308
   M408 + M482 + M1004 -> M373 + M406 + M1010 + M1430

350. R741
   M1010 + M1275 + M1661 -> M1274 + M1366

351. R2375
   3 M926 + 9 M1274 + 3 M1531 -> 2 M354 + 4 M1178 + 9 M1275

352. R1498
   2 M671 + 2 M1178 -> M376 + M377 + 2 M1430

353. R327
   M365 + M1430 -> M362 + M1534

354. R131
   M1795 <-> M1534

355. R621
   5 M1534 -> 5 M361 + 3 M687 + 3 M1004

356. R315
   M429 + M1004 -> M297 + M431

357. R2503
   M431 + M1272 + M1777 -> M1274 + M1733

358. R2416
   2 M1012 + M1273 + M1274 -> 2 M1010 + M1272 + M1275

359. R743
   M1010 + M1275 + M1608 -> M1027 + M1274

360. R267
   M46 + M1027 -> M293 + M1356

361. R617
   2 M606 + M997 + 2 M1356 -> 2 M528 + 2 M1451

362. R463
   M528 + M1004 -> M490 + M532 + M997

363. R1661
   M119 + M490 -> M955 + M997 + M1021

364. R2034
   M136 + M1021 -> M10 + M1430

365. R602
   M10 + M671 -> M373 + M1010 + M1356

366. R744
   M1010 + M1273 + M1660 -> M1272 + M1315

367. R1505
   M1004 + M1039 + 2 M1272 -> 3 M1010 + M1035 + 2 M1273

368. R745
   M1010 + M1275 + M1660 -> M1274 + M1315

369. R2582
   223 M1 + 223 M130 + 25 M134 + 248 M256 + 223 M283 + 279 M323 + 223 M370 + 499149 M397 + 223 M416 + 287420 M459 + 234232 M467 + 234232 M475 + 54119975 M482 + 116 M489 + 2 M492 + 4952 M507 + 223 M542 + 4952 M552 + 2944 M558 + 2290 M559 + 1180 M561 + 168 M570 + 24 M571 + 8151 M575 + 129799 M606 + 674 M607 + 88988 M622 + 24805 M639 + 25612 M652 + 25612 M671 + 24805 M732 + 223 M753 + 223 M770 + 6388 M778 + 7428 M781 + 255712 M929 + 255712 M937 + 595297 M943 + 154187 M967 + 223 M987 + 209121 M990 + 48752916 M1004 + 223 M1028 + 92056 M1035 + 282306 M1069 + 185690 M1097 + 437778 M1120 + 3 M1138 + 333448 M1140 + 31 M1154 + 149336 M1195 + 8253 M1206 + 223 M1215 + 658 M1220 + 7 M1229 + 7 M1233 + 7 M1234 + 223 M1237 + 1345 M1245 + 605 M1247 + 5381 M1249 + 5448 M1251 + 673 M1252 + 1787 M1272 + 45 M1273 + 112 M1274 + 335 M1275 + 12379 M1277 + 307 M1280 + 12366 M1378 + 31798 M1379 + 9618 M1380 + 24732 M1381 + 4957 M1384 + 12747 M1385 + 5707 M1395 + 4892 M1396 + 4439 M1397 + 3805 M1398 + 2288 M1401 + 1961 M1402 + 180021 M1418 + 223 M1421 + 214798 M1468 + 33270 M1489 + 223 M1496 + 223 M1507 + 223 M1528 + 209684 M1553 + 223 M1559 + 4126 M1575 + 6744 M1578 + 98 M1588 + 223 M1632 + 223 M1638 + 246506 M1640 + 55234 M1689 + 133993 M1711 + 55 M1734 + 140101 M1777 + 411184 M1778 + 324 M1803 -> 53950000 M373 + 53950000 M1010 + 53945874 M1430 + 749831 M1451

370. R747
   M1010 + M1275 + M1605 -> M1274 + M1329

371. R2583
   223 M1 + 26 M134 + 223 M151 + 260 M256 + 513689 M397 + 223 M416 + 295792 M459 + 241055 M467 + 241055 M475 + 54124831 M482 + 122 M489 + 2 M492 + 5205 M507 + 5205 M552 + 576 M570 + 25 M571 + 133508 M606 + 709 M607 + 91580 M622 + 26166 M639 + 27017 M652 + 27017 M671 + 26166 M732 + 223 M770 + 6715 M778 + 7808 M781 + 263160 M929 + 263160 M937 + 612638 M943 + 215096 M990 + 48601527 M1004 + 94738 M1035 + 290529 M1069 + 195193 M1097 + 19456 M1102 + 450531 M1120 + 343161 M1140 + 153686 M1195 + 8675 M1206 + 223 M1215 + 691 M1220 + 7 M1229 + 13894 M1258 + 1831 M1272 + 447 M1274 + 13013 M1277 + 323 M1280 + 17868 M1378 + 45946 M1379 + 54154 M1380 + 21060 M1381 + 185265 M1418 + 223 M1421 + 221055 M1468 + 223 M1496 + 223 M1528 + 215792 M1553 + 223 M1559 + 4338 M1575 + 223 M1632 + 223 M1638 + 253687 M1640 + 56843 M1689 + 137896 M1711 + 55 M1734 + 144104 M1777 + 423162 M1778 + 341 M1803 -> 53950000 M373 + 53950000 M1010 + 53945662 M1430 + 773903 M1451

372. R753
   M1010 + M1275 + M1659 -> M1274 + M1313

373. R1122
   2 M1004 + 2 M1313 -> 2 M293 + M997 + 2 M1324

374. R39
   M92 + M671 + M1324 -> 5 M613 + M1372 + M1475

375. R2050
   M482 + M1004 + M1372 -> M373 + M1010 + M1373 + M1430

376. R780
   M756 + M1010 + M1275 -> M1274 + M1434

377. R2163
   M1004 + M1434 -> M1188 + M1433

378. R1371
   5 M354 + 7 M929 + 5 M1188 + 7 M1275 -> 14 M936 + 7 M1274

379. R1362
   M482 + M936 -> M373 + M934

380. R246
   2 M373 + 2 M590 + 2 M1333 -> M131 + 2 M990 + 2 M1340 + M1556

381. R1915
   M131 + M1765 -> M997 + M1757

382. R2513
   2 M881 + 4 M1272 + 2 M1757 -> 3 M997 + 4 M1273 + 2 M1751

383. R699
   M78 + 2 M1273 + M1611 -> 2 M127 + 2 M1272

384. R1736
   M127 + M952 -> M266 + M1519

385. R248
   M430 + M1519 -> M297 + M426

386. R2551
   2 M219 + 2 M475 <-> M426 + M816

387. R1213
   10 M816 + 10 M1010 -> 5 M1305 + 2 M1525

388. R1327
   M1140 + M1305 + M1538 -> M910 + M1001 + M1277

389. R443
   2 M1001 -> 2 M1004 + M1305

390. R316
   M430 + M1004 -> M391 + M429

391. R593
   7 M391 + 7 M419 + 7 M815 -> 7 M771 + 3 M1210 + 7 M1277

392. R2182
   4 M1210 + 7 M1448 -> 7 M1155 + 7 M1243

393. R1985
   M1010 + M1147 + M1155 -> M268 + M634 + M1332

394. R1984
   M997 + 2 M1275 + 2 M1332 -> 2 M1033 + 2 M1274

395. R1983
   M1033 -> M749 + M1004

396. R328
   M536 + M1004 -> M622 + M943

397. R578
   M482 + M622 + M1004 -> M373 + M624 + M1010 + M1430

398. R1143
   M770 + M1010 + M1273 -> M771 + M1272

399. R1552
   M486 + M1273 + M1308 <-> M1065 + M1272

400. R1554
   M1012 + M1067 <-> M1010 + M1065

401. R1156
   M818 + 2 M1010 + M1506 -> M569 + M1012 + M1507

402. R240
   M371 + M1012 -> M372 + M1010

403. R1157
   M818 + 2 M1010 + M1238 -> M569 + M1012 + M1237

404. R251
   M423 + M1012 -> M422 + M1010

405. R1216
   M1010 + M1273 + M1528 -> M1272 + M1518

406. R1565
   M1057 + M1272 + M1795 -> M275 + M613 + M1273

407. R736
   M997 + 2 M1273 + 2 M1658 -> 2 M1260 + 2 M1272

408. R771
   M1100 + M1260 -> M293 + M1125

409. R1493
   M376 + M1125 -> M997 + M1043 + M1369

410. R1494
   M375 + M1043 -> M289 + M1034 + M1440

411. R1491
   M671 + M1034 -> M635 + M1425 + M1430

412. R1495
   M375 + M1425 -> M289 + M1049 + M1440

413. R1492
   M482 + M1049 -> M997 + M1369 + M1427

414. R57
   M1327 + M1369 + M1403 -> M373 + M1397 + M1430

415. R470
   2 M416 + M1397 -> 2 M384 + M581 + 2 M1010

416. R1220
   M814 + M1010 + M1275 -> M815 + M1274

417. R359
   2 M453 + M815 -> 2 M456 + 2 M778 + M814 + M997

418. R206
   M456 + M964 <-> 2 M146 + 2 M303

419. R1580
   M176 <-> M146 + M1440

420. R432
   M1440 + M1448 -> M313 + M491

421. R215
   M313 + M482 + M570 -> M323 + M664 + M1451

422. R151
   2 M323 <-> M819 + M1448

423. R760
   6 M189 <-> M823 + 6 M1448

424. R2237
   M1430 + M1448 -> M570 + M1446

425. R445
   M289 + M512 + M1446 <-> M368 + M1454

426. R416
   2 M668 + 2 M1454 -> 2 M289 + M997 + M1610

427. R725
   M1051 + M1440 + M1610 -> 2 M121 + 2 M1010

428. R1221
   M281 + M1010 -> M1004 + M1198

429. R339
   M434 + M1004 -> M373 + M482 + 2 M1010

430. R1234
   M832 + M1012 <-> M830 + M1010

431. R1242
   M835 + M1012 <-> M833 + M1010

432. R1295
   M874 + M1012 <-> M872 + M1010

433. R1297
   M482 + M915 <-> M775 + M899 + M1010

434. R1303
   M886 + M1012 <-> M884 + M1010

435. R1335
   M920 + M1012 <-> M918 + M1010

436. R1341
   M923 + M1012 <-> M921 + M1010

437. R1348
   M928 + M1012 <-> M926 + M1010

438. R1375
   M939 + M1012 <-> M937 + M1010

439. R1390
   M960 + M1012 <-> M958 + M1010

440. R1398
   M966 + M1012 <-> M964 + M1010

441. R1411
   M945 + M1012 <-> M943 + M1010

442. R1418
   M590 + M1010 + M1275 -> M1074 + M1274 + M1277

443. R1457
   M994 + M1004 + M1010 -> M1277 + M1783

444. R1916
   M1783 + M1795 -> M1430 + M1791

445. R425
   M373 + M487 + M1430 -> M489 + M1451

446. R626
   5 M141 + 5 M1430 + 3 M1800 -> 5 M740 + 5 M1277

447. R2529
   M564 + M1096 <-> M740 + M973

448. R1114
   M769 + 2 M1430 -> M767 + 2 M1432

449. R2037
   M13 + M1432 -> M150 + M1318

450. R1139
   M482 + M570 + M1012 + M1318 -> M419 + M1010 + M1451 + M1581

451. R1483
   M193 + M1012 <-> M191 + M1010

452. R1485
   M772 + M1305 <-> M1010 + M1015

453. R1501
   M1012 + M1056 <-> M1010 + M1054

454. R1509
   M1012 + M1037 <-> M1010 + M1035

455. R1520
   M215 + M1012 <-> M213 + M1010

456. R1532
   M1010 + M1790 -> M606 + M616

457. R587
   2 M606 + 2 M981 -> M334 + M664 + 2 M899

458. R228
   M365 + M1449 <-> M664 + M990

459. R592
   M482 + M649 <-> M652 + M664

460. R1507
   M288 + M652 + M1676 -> M419 + M1040 + M1451

461. R2246
   M419 + M1004 <-> M362 + M1534

462. R1986
   M1061 + M1534 <-> M936 + M1333

463. R623
   M1333 + M1483 -> M543 + M1004

464. R348
   M662 + M1004 -> M658 + 2 M1010 + M1430

465. R1533
   M997 + 2 M1010 + M1506 -> 2 M1012 + M1507

466. R257
   M425 + M1012 -> M424 + M1010

467. R1534
   M997 + 2 M1010 + M1238 -> 2 M1012 + M1237

468. R261
   M428 + M1012 -> M426 + M1010

469. R1535
   M129 + M997 + 2 M1010 -> M130 + 2 M1012

470. R290
   M399 + M1012 -> M397 + M1010

471. R1543
   4 M1010 + M1090 -> M134 + M1092

472. R1540
   M133 + M1088 + M1092 -> 4 M1010 + M1087 + M1090

473. R1544
   M771 + 2 M1010 + M1089 -> M770 + M1091

474. R1545
   2 M997 + M1091 -> M256 + M1092

475. R1541
   M771 + 2 M778 + 2 M1088 + M1092 -> M770 + 6 M1010 + 2 M1087 + M1090

476. R1558
   2 M117 + 2 M1010 -> M1343 + 2 M1363 + 2 M1486

477. R2021
   M1012 + M1365 <-> M1010 + M1363

478. R1562
   M1012 + M1071 <-> M1010 + M1069

479. R1567
   M1010 + M1077 -> M1012 + M1079

480. R363
   M458 + M1012 -> M457 + M1010

481. R1568
   M1012 + M1079 <-> M1010 + M1077

482. R1575
   M1012 + M1085 <-> M1010 + M1083

483. R1615
   M1012 + M1119 <-> M1010 + M1117

484. R1621
   M1012 + M1122 <-> M1010 + M1120

485. R1631
   M1010 + M1313 -> M293 + M1327

486. R138
   M293 + M658 + M671 -> M289 + M657 + M675

487. R242
   2 M289 + M777 -> 2 M664 + 2 M1451

488. R715
   M664 + M732 <-> M482 + M729

489. R42
   M92 + M482 + M1017 -> M663 + M1378 + M1430

490. R2053
   M482 + M1004 + M1378 -> M373 + M1010 + M1379 + M1430

491. R1704
   M1012 + M1114 <-> M1010 + M1112

492. R1707
   2 M1010 + 2 M1147 -> 2 M312 + M1343

493. R199
   M293 + M323 <-> M312 + M570

494. R1589
   2 M312 + M997 + 2 M1147 -> 2 M293 + 2 M360 + 2 M567

495. R139
   M293 + M643 + M671 -> M642 + M664 + M1451

496. R104
   2 M642 + M997 + 2 M1147 -> 2 M226 + 2 M293 + 2 M567

497. R140
   M293 + M671 + M1324 -> M289 + M675 + M1313

498. R426
   2 M210 + 2 M289 -> M976 + M1004

499. R351
   M1004 + M1020 -> M763 + 2 M1010 + M1703

500. R1756
   M475 + M706 <-> 2 M1010 + M1272 + M1311

501. R1761
   M145 + 2 M811 + M1010 -> 2 M812 + M1000 + M1004

502. R1578
   M997 + 2 M1000 + 2 M1273 -> 2 M699 + 2 M1004 + 2 M1272

503. R353
   M1004 + M1319 -> M763 + 2 M1010 + M1024

504. R1784
   2 M1010 + M1208 <-> 2 M1012 + M1206

505. R364
   M454 + M1012 -> M455 + M1010

506. R1832
   2 M1010 + M1229 + M1236 -> M386 + M607 + M613 + M1232

507. R423
   M1232 + M1236 -> M419 + M488 + M607

508. R424
   M362 + M488 + M1475 -> M487 + M1451

509. R559
   M482 + M607 + M1004 -> M373 + M609 + M1010 + M1430

510. R1834
   M218 + M281 + 2 M1010 -> M76 + M1215

511. R1847
   2 M1010 + M1215 + M1273 -> M283 + M1272

512. R1579
   2 M176 + 2 M1272 -> 2 M263 + 2 M1273 + M1343

513. R738
   M997 + 2 M1273 + 2 M1607 -> 2 M1272 + 2 M1627

514. R1610
   4 M446 + 10 M1188 + 10 M1272 -> 15 M313 + 25 M1010 + 10 M1273

515. R1836
   M482 + M1010 + M1235 -> M1236 + M1451

516. R439
   M1236 + M1782 -> M505 + M607 + M664

517. R437
   M289 + M505 + M675 -> M504 + M1451

518. R1839
   2 M590 + 2 M607 + 4 M1228 -> 5 M997 + 4 M1227 + 2 M1235

519. R1840
   M671 + M1010 + M1227 -> M1226 + M1451

520. R1825
   M1088 + M1226 + M1273 -> M419 + M1087 + M1228 + M1272

521. R1551
   M622 + M1087 -> M394 + M1088

522. R1542
   M771 + 2 M778 + 2 M1088 + M1090 -> M770 + 6 M1010 + 2 M1087 + M1089

523. R1848
   5 M313 + 5 M1010 -> 2 M1799

524. R1856
   M1010 + M1238 + M1273 -> M1237 + M1272

525. R1226
   M836 + M1237 -> M1238 + M1585

526. R707
   M713 + M1238 -> M712 + M1237

527. R1905
   M1237 + M1292 -> M1006 + M1238 + M1289

528. R22
   2 M60 + 2 M1006 -> 2 M174 + M999

529. R67
   M173 <-> M174

530. R1934
   M174 + M1006 -> M975 + M999

531. R89
   M975 + M999 -> M421 + M1006

532. R87
   M245 + M1006 -> M1516 + M1767

533. R1917
   M1516 + M1785 -> M1006 + M1789

534. R88
   M566 + M1006 -> M651 + M1003

535. R23
   M60 + M1003 -> M975 + M1012

536. R365
   M456 + M1012 -> M458 + M1010

537. R1857
   4 M1010 + M1273 + M1506 -> 3 M1012 + M1272 + M1507

538. R370
   M446 + M1012 -> M448 + M1010

539. R1858
   4 M1010 + M1238 + M1273 -> 3 M1012 + M1237 + M1272

540. R380
   M459 + M1012 -> M461 + M1010

541. R1859
   M129 + 4 M1010 + M1273 -> M130 + 3 M1012 + M1272

542. R407
   M477 + 2 M1012 -> M475 + 2 M1010

543. R1861
   M129 + M1010 + M1273 -> M130 + M1272

544. R1611
   2 M324 + M997 + 2 M1273 <-> 2 M19 + 2 M1272

545. R1612
   M16 + M1116 + 2 M1273 <-> 2 M19 + 2 M1272

546. R1632
   4 M256 + 8 M416 + M997 + 2 M1017 + 4 M1272 -> 4 M134 + 8 M246 + 8 M282 + 8 M778 + 4 M1138 + 4 M1273

547. R740
   M997 + 2 M1273 + 2 M1661 -> 2 M1272 + 2 M1366

548. R1706
   M1272 + M1539 <-> M961 + M1112 + M1275

549. R1313
   2 M1112 + 2 M1275 + 2 M1430 <-> 2 M22 + M997 + 2 M1273

550. R742
   M997 + 2 M1273 + 2 M1608 -> 2 M1027 + 2 M1272

551. R772
   M1027 + M1101 -> M293 + M1104

552. R773
   M1104 + M1260 -> M293 + M1126

553. R1624
   M482 + M1004 + M1126 -> M373 + M1010 + M1128 + M1430

554. R1885
   M1010 + M1273 + 2 M1293 -> M1004 + M1261 + M1272

555. R361
   M455 + M482 + M1004 -> M373 + M453 + M1010 + M1430

556. R1900
   2 M1010 + M1475 + M1511 -> M22 + M675 + M1269

557. R400
   M1269 + M1506 -> M613 + M1051 + M1237

558. R1519
   M685 + M1051 -> M1042 + M1116

559. R1512
   3 M1004 + 3 M1042 -> 2 M354 + M546 + M878

560. R245
   3 M79 <-> 2 M354 + 3 M386

561. R376
   3 M462 <-> 2 M354 + 3 M459

562. R664
   14 M354 + 21 M683 -> 12 M143 + 21 M1340

563. R653
   3 M143 + 7 M478 -> 7 M432 + 14 M1004 + 7 M1305

564. R368
   M448 + M482 + M1004 -> M373 + M446 + M1010 + M1430

565. R1906
   2 M1010 + M1237 + M1290 -> M1004 + 2 M1012 + M1238 + M1287

566. R379
   M461 + M482 + M1004 -> M373 + M459 + M1010 + M1430

567. R1975
   8 M1010 + 8 M1311 -> 6 M1243 + 7 M1343

568. R1623
   M987 + M1243 -> M1124

569. R1407
   M1004 + M1124 -> M937 + M940 + M1010

570. R2001
   2 M969 + 2 M1010 + 2 M1147 -> 2 M293 + 2 M1335 + M1343

571. R2000
   M997 + 2 M1275 + 2 M1335 -> 2 M1050 + 2 M1274

572. R1999
   M1050 -> M756 + M1004

573. R391
   M469 + M482 + M1004 -> M373 + M467 + M1010 + M1430

574. R2002
   M1010 + M1336 -> M539 + M1293

575. R1909
   M1273 + 2 M1293 + 2 M1305 -> M1010 + M1272 + 2 M1290

576. R2013
   M54 + 2 M1010 + M1275 -> M1274 + M1468

577. R2207
   3 M770 + 3 M1468 -> 3 M771 + M1471 + M1497

578. R191
   M491 + M770 <-> M483 + M771

579. R153
   M323 + M1060 <-> 2 M483 + 2 M997

580. R550
   M482 + M483 + M1655 -> M362 + M605 + M1475

581. R1833
   M362 + M1232 + M1475 -> M1234 + M1451

582. R2536
   M1475 + M1765 -> M1430 + M1741

583. R1229
   M826 + M1430 <-> M767 + M1140

584. R535
   M593 + M605 <-> M232 + M1140

585. R1328
   M391 + M482 + M1140 -> M664 + M912 + M1010 + M1451

586. R2113
   M1012 + M1420 <-> M1010 + M1418

587. R2116
   M1012 + M1432 <-> M1010 + M1430

588. R2180
   M268 + M1010 -> M567 + M1367

589. R383
   2 M445 + 2 M567 -> M921 + M1610

590. R1149
   M1610 <-> M22 + M1115

591. R1154
   2 M1529 <-> M777 + 2 M1115

592. R1788
   2 M777 -> M970 + M1512

593. R2415
   3 M777 <-> 2 M844 + 2 M1610

594. R2454
   M1610 <-> 2 M675

595. R1594
   2 M675 + M921 -> 2 M567 + 2 M1795

596. R1338
   M971 + M1795 -> 2 M1174

597. R1812
   M24 + M1174 <-> M767 + M1161

598. R1266
   M156 + M767 -> M131 + M152

599. R1920
   M131 + M1057 -> M693 + M1430

600. R1283
   M862 + 2 M1430 -> M860 + 2 M1432

601. R2117
   M1431 <-> M1432

602. R2118
   M482 + M1004 + M1432 -> M373 + M1010 + 2 M1430

603. R2190
   2 M1010 + 2 M1450 -> M170 + M681 + 2 M1001

604. R1113
   M775 + M1001 -> M915 + M1430

605. R1309
   M890 + 2 M1430 -> M888 + 2 M1432

606. R2122
   M9 + M1432 -> M139 + M1019

607. R1137
   M482 + M570 + M1012 + M1019 -> M419 + M1010 + M1435 + M1451

608. R2194
   M1012 + M1457 <-> M1010 + M1455

609. R2212
   M1012 + M1470 <-> M1010 + M1468

610. R2225
   2 M1010 + 2 M1482 -> M1343 + 2 M1384

611. R471
   2 M416 + M1384 -> 2 M384 + M580 + 2 M1010

612. R2240
   M570 + M1010 + M1430 -> M711 + M1451

613. R166
   2 M241 + 2 M482 + 2 M711 -> 2 M663 + M997 + 2 M1154 + 2 M1430

614. R1708
   M416 + M1154 -> M384 + M1155

615. R1742
   M293 + M1154 <-> M570 + M1147

616. R105
   2 M524 + M997 + 2 M1147 -> 2 M220 + 2 M293 + 2 M567

617. R2497
   M204 + M1725 <-> M293 + M1718

618. R2523
   3 M1004 + 3 M1718 -> M126 + 3 M1719

619. R2490
   2 M204 + 2 M1719 -> 2 M293 + M997 + 2 M1717

620. R1635
   2 M1133 + 2 M1717 -> M997 + 2 M1132 + 2 M1741

621. R2412
   2 M482 + 2 M1132 -> M433 + M1004 + 2 M1131

622. R394
   M471 + M482 + M1004 -> M373 + M473 + M1010 + M1430

623. R2264
   4 M663 + 4 M1010 + 4 M1388 -> 4 M482 + 3 M1585

624. R146
   M933 + M1585 -> M353 + M443

625. R202
   3 M836 <-> 2 M353

626. R1740
   9 M143 <-> 7 M353 + 7 M946

627. R2337
   5 M122 + 5 M353 + 12 M1450 -> 12 M279 + 12 M676

628. R1339
   7 M279 -> 7 M135 + 3 M143

629. R1522
   M1051 <-> M135

630. R1365
   3 M143 + 7 M309 -> 7 M1308 + 7 M1468

631. R1835
   M1151 + M1308 <-> M1148 + M1305

632. R1616
   3 M391 + 3 M706 <-> M1148 + M1184 + 3 M1273

633. R321
   6 M946 + 6 M1184 -> M869 + M1160

634. R301
   2 M482 + 2 M869 -> 2 M373 + M881 + M1174

635. R398
   M475 + M482 <-> M265 + M373

636. R405
   M265 + M373 + M1671 -> M289 + M479 + M675

637. R450
   M289 + M515 + M1446 <-> M370 + M1454

638. R723
   M737 + M1454 -> M1073 + M1109 + M1451

639. R1864
   M156 + M1109 + M1275 -> M1274 + M1507

640. R1903
   M1292 + M1507 -> M1006 + M1289 + M1506

641. R90
   M975 + M1006 -> M983 + M1432

642. R2123
   M11 + M1432 -> M137 + M1023

643. R1138
   M482 + M570 + M1012 + M1023 -> M419 + M1010 + M1025 + M1451

644. R2267
   M1012 + M1505 <-> M1010 + M1503

645. R2306
   M671 + 2 M811 + 2 M1010 -> M630 + 2 M812 + M1454

646. R1870
   2 M663 + 2 M1269 + 2 M1454 + 2 M1535 -> 2 M899 + 2 M1451 + 2 M1496 + M1610

647. R287
   2 M397 + 2 M1496 -> M741 + M815

648. R1929
   M741 + M1646 -> M1430 + M1649

649. R1388
   M957 + M1430 -> M955 + M1432

650. R2140
   3 M3 + 3 M1432 -> M9 + 3 M45 + M1190

651. R1766
   M1189 <-> M1190

652. R1767
   M1190 <-> M1188

653. R1636
   2 M45 + 2 M1006 -> 2 M660 + 2 M957 + M999

654. R1134
   M482 + M570 + M660 + M1012 -> M419 + M661 + M1010 + M1451

655. R2309
   2 M811 + 2 M1010 + M1777 -> M737 + 2 M812 + M1454

656. R1946
   2 M668 + 2 M1454 -> 2 M289 + 2 M675 + M997

657. R668
   M289 + M432 -> M686 + M1451

658. R655
   2 M671 + 2 M686 + 2 M937 -> 2 M289 + 2 M677 + M1188 + M1512

659. R1424
   M289 + M1112 -> M1004 + M1369

660. R406
   M477 + M482 + M1004 -> M373 + M475 + M1010 + M1430

661. R2320
   2 M1004 + 2 M1010 + M1583 -> M219 + 2 M1277 + M1768